One subsystem of Andres (Talon-Jost/SynCom), a genome-scale metabolic model of an organism or community that the file does not name: 4 reactions.

1. CDP-choline:1,2-diacyl-sn-glycerol cholinephosphotransferase, EC 2.7.8.2, 2.7.8.16
   1,2-Diacyl-sn-glycerol + CDPcholine → H+ + CMP + Lecithin  (cytosol)

2. CDP-choline:1-alkyl-2-acetylglycerol cholinephosphotransferase, EC 2.7.8.2, 2.7.8.16
   CDPcholine + 1-Alkyl-2-acetyl-sn-glycerol ⇌ H+ + CMP + 2-Acetyl-1-alkyl-sn-glycero-3-phosphocholine  (cytosol)

3. CMP-N-trimethyl-2-aminoethylphosphonate:1,2-diacylglycerol cholinephosphotransferase, EC 2.7.8.2, 2.7.8.16
   1,2-Diacyl-sn-glycerol + CMP-2-trimethylaminoethylphosphonate ⇌ H+ + CMP + Diacylglyceryl-2-trimethylaminoethylphosphonate  (cytosol)

4. rxn07266, EC 2.7.8.2, 2.7.8.16
   CDPcholine + 1-Alkyl-2-acylglycerol ⇌ H+ + CMP + 1-Radyl-2-acyl-sn-glycero-3-phosphocholine  (cytosol)

Subsystem: diacylglycerol biosynthesis (PUFA enrichment in oilseed)